Lysine biosynthesis in Coxiella burnetii RSA 493
Subsystem of KBase model GCF_000007765.1, a genome-scale metabolic model of Coxiella burnetii RSA 493. It holds 8 reactions and 4 genes.
The model file names no subsystems; reactions are grouped by the subsystem or pathway that their identifiers have in BiGG, VMH, KEGG or MetaCyc, so a group may be only a fragment of its pathway.

1. rxn03012, EC 3.5.99.-
   L-2-Amino-6-oxopimelate => H2O + H+ + tetrahydrodipicolinate  (cytosol)

2. Succinyl-CoA:2,3,4,5-tetrahydropyridine-2,6-dicarboxylate N-succinyltransferase, EC 2.3.1.117
   CoA + N-Succinyl-L-2-amino-6-oxopimelate => H2O + Succinyl-CoA + tetrahydrodipicolinate  (cytosol)
   Genes: dapD

3. N-Succinyl-LL-2,6-diaminoheptanedioate amidohydrolase, EC 3.5.1.18
   H2O + N-Succinyl-L-2,6-diaminopimelate <=> Succinate + LL-2,6-Diaminopimelate  (cytosol)
   Genes: dapE

4. LL-2,6-Diaminoheptanedioate 2-epimerase, EC 5.1.1.7
   LL-2,6-Diaminopimelate <=> meso-2,6-Diaminopimelate  (cytosol)
   Genes: dapF

5. UDP-N-acetylmuramoyl-L-alanyl-D-glutamate:(L)-meso-2,6-diaminoheptanedioate gamma-ligase (ADP-forming), EC 6.3.2.13
   ATP + meso-2,6-Diaminopimelate + UDP-N-acetylmuramoyl-L-alanyl-D-glutamate => ADP + Phosphate + H+ + UDP-N-acetylmuramoyl-L-alanyl-D-gamma-glutamyl-meso-2-6-diaminopimelate  (cytosol)
   Genes: murE

6. UDP-N-acetylmuramoyl-L-alanyl-D-glutamyl-meso-2,6-diaminoheptanedioate:D-alanyl-D-alanine ligase(ADP-forming), EC 6.3.2.10, 6.3.2.15
   ATP + Ala-Ala + UDP-N-acetylmuramoyl-L-alanyl-D-gamma-glutamyl-meso-2-6-diaminopimelate => ADP + Phosphate + H+ + UDP-N-acetylmuramoyl-L-alanyl-D-glutamyl-6-carboxy-L-lysyl-D-alanyl- D-alanine  (cytosol)

7. meso-2,6-diaminoheptanedioate carboxy-lyase (L-lysine-forming), EC 4.1.1.20
   H+ + meso-2,6-Diaminopimelate => CO2 + L-Lysine  (cytosol)

8. 2,3,4,5-Tetrahydrodipicolinate:NADP+ oxidoreductase, EC 1.3.1.26
   NADPH + H+ + Dihydrodipicolinate => NADP + tetrahydrodipicolinate  (cytosol)